# De Novo Triacylglycerol Biosynthesis TG(22:5(7Z,10Z,13Z,16Z,19Z)/22:0/22:6(4Z,7Z,10Z,13Z,16Z,19Z)) (SMP0026092, PW026967)

Organism: Homo sapiens
Category: Metabolite Pathway / Metabolic

## Summary
A triglyceride (TG, triacylglycerol, TAG, or triacylglyceride) is an ester derived from glycerol and three fatty acids. Triglycerides are the main constituents of body fat in humans and other animals, as well as vegetable fat. They are also present in the blood to enable the bidirectional transference of adipose fat and blood glucose from the liver, and are a major component of human skin oils. (Wikipedia) De novo biosynthesis of triglycerides is also known as the phosphatidic acid pathway, and it is mainly associated with the liver and adipose tissue. All membrane-localized enzymes are coloured dark green in the image. First, dihydroxyacetone phosphate (or glycerone phosphate) from glycolysis is used by the cytosolic enzyme glycerol-3-phosphate dehydrogenase [NAD(+)] to synthesize sn-glycerol 3-phosphate. Second, the mitochondrial outer membrane enzyme glycerol-3-phosphate acyltransferase esterifies an acyl-group to the sn-1 position of sn-glycerol 3-phosphate to form 1-acyl-sn-glycerol 3-phosphate (lysophosphatidic acid or LPA). The next three steps are localized to the endoplasmic reticulum membrane. The enzyme 1-acyl-sn-glycerol-3-phosphate acyltransferase converts LPA into phosphatidic acid (1,2-diacyl-sn-glycerol 3-phosphate) by esterifying an acyl-group to the sn-2 position of the glycerol backbone. Next, magnesium-dependent phosphatidate phosphatase catalyzes the conversion of phosphatidic acid into diacylglycerol. Last, the enzyme diacylglycerol O-acyltransferase synthesizes triacylglycerol from diacylglycerol and a fatty acyl-CoA.

## Steps
1. NADH + Dihydroxyacetone phosphate + Hydrogen Ion => NAD + Glycerol 3-phosphate; catalysed by Glycerol-3-phosphate dehydrogenase [NAD(+)], cytoplasmic (GPD1)
2. Clupanodonoyl-CoA + Glycerol 3-phosphate => Coenzyme A + LPA(22:5(7Z,10Z,13Z,16Z,19Z)/0:0); catalysed by Glycerol-3-phosphate acyltransferase 1, mitochondrial (GPAM)
3. LPA(22:5(7Z,10Z,13Z,16Z,19Z)/0:0) + Docosanoyl-CoA => Coenzyme A + PA(22:5(7Z,10Z,13Z,16Z,19Z)/22:0); catalysed by 1-acyl-sn-glycerol-3-phosphate acyltransferase alpha (AGPAT1)
4. PA(22:5(7Z,10Z,13Z,16Z,19Z)/22:0) + Water => DG(22:5(7Z,10Z,13Z,16Z,19Z)/22:0/0:0) + Phosphate; catalysed by Phosphatidate phosphatase LPIN1 (LPIN1)
5. Docosahexaenoyl-CoA + DG(22:5(7Z,10Z,13Z,16Z,19Z)/22:0/0:0) => Coenzyme A + TG(22:5(7Z,10Z,13Z,16Z,19Z)/22:0/22:6(4Z,7Z,10Z,13Z,16Z,19Z)); catalysed by Diacylglycerol O-acyltransferase 1 (DGAT1)

## Linked pathways
Glycolysis via Dihydroxyacetone phosphate

## Proteins
Glycerol-3-phosphate acyltransferase 1, mitochondrial (GPAM, Q9HCL2); Glycerol-3-phosphate dehydrogenase [NAD(+)], cytoplasmic (GPD1, P21695); 1-acyl-sn-glycerol-3-phosphate acyltransferase alpha (AGPAT1, Q99943); Diacylglycerol O-acyltransferase 1 (DGAT1, O75907); Phosphatidate phosphatase LPIN1 (LPIN1, Q14693)

## Metabolites
Clupanodonoyl-CoA; Coenzyme A; DG(22:5(7Z,10Z,13Z,16Z,19Z)/22:0/0:0); Dihydroxyacetone phosphate; Docosahexaenoyl-CoA; Docosanoyl-CoA; Glycerol 3-phosphate; Hydrogen Ion; LPA(22:5(7Z,10Z,13Z,16Z,19Z)/0:0); NAD; NADH; PA(22:5(7Z,10Z,13Z,16Z,19Z)/22:0); Phosphate; TG(22:5(7Z,10Z,13Z,16Z,19Z)/22:0/22:6(4Z,7Z,10Z,13Z,16Z,19Z)); Water

## References
PMID 18238778, PMID 21873652, PMID 16214399, PMID 8944226, PMID 24549054, PMID 7772607, PMID 14702039, PMID 17974005